Path2Models BMID000000140649: Pyrimidine metabolism
Organism: Desulfohalobium retbaense (strain DSM 5692)
62 reactions and 61 genes.
The model assigns no subsystems; reactions are grouped by the KEGG pathway of their KEGG reaction, so a group may be only a fragment of its pathway. Arrows are two-way because the pipeline did not curate directions.

1. ATP:UMP phosphotransferase (MNXR56029_i), EC 2.7.4.14, 2.7.4.22, 2.7.4.25, 2.7.4.4
   UDP + ADP ⇌ ATP + UMP(2-)  (intracellular)
   Genes: Dret_1943 or Dret_2196 or MetaCyc_GHRJ_2250_MONOMER or MetaCyc_GHRJ_2452_MONOMER or MetaCyc_GHRJ_1986_MONOMER
   KEGG R00158

2. UMP:diphosphate phospho-alpha-D-ribosyltransferase (MNXR56037_i), EC 2.4.2.9
   uracil + 5-phosphoribosyl diphosphate ⇌ diphosphate(3-) + UMP(2-)  (intracellular)
   Genes: Dret_0997 or Dret_1875 or MetaCyc_GHRJ_1016_MONOMER or MetaCyc_GHRJ_1916_MONOMER
   KEGG R00966

3. Orotidine-5'-phosphate:diphosphate phospho-alpha-D-ribosyl-transferase (MNXR55810_i), EC 2.4.2.10
   orotate + 5-phosphoribosyl diphosphate ⇌ diphosphate(3-) + orotidine 5'-phosphate(3-)  (intracellular)
   Genes: Dret_2463 or MetaCyc_GHRJ_2523_MONOMER
   KEGG R01870

4. orotidine-5'-phosphate carboxy-lyase (UMP-forming) (MNXR3967_i), EC 4.1.1.23
   H(+) + orotidine 5'-phosphate(3-) ⇌ CO(2) + UMP(2-)  (intracellular)
   Genes: Dret_0293 or MetaCyc_GHRJ_295_MONOMER
   KEGG R00965

5. N-Carbamoyl-beta-alanine amidohydrolase (MNXR5290_i), EC 3.5.1.6
   2 H(+) + H2O + N-carbamoyl-beta-alaninate ⇌ CO(2) + beta-alanine zwitterion + NH4(+)  (intracellular)
   KEGG R00905

6. UTP:ammonia ligase (ADP-forming) (MNXR1317_i), EC 6.3.4.2
   2 H(+) + CTP(3-) + ADP + phosphate ⇌ UTP (3-) + NH4(+) + ATP  (intracellular)
   Genes: Dret_1607
   KEGG R00571

7. dCMP aminohydrolase (MNXR1461_i), EC 3.5.4.12, 3.5.4.14
   H(+) + H2O + dCMP(2-) ⇌ NH4(+) + dUMP  (intracellular)
   Genes: Dret_1419 or MetaCyc_GHRJ_1445_MONOMER or MetaCyc_GHRJ_1636_MONOMER
   KEGG R01663

8. 5,10-methylenetetrahydrofolate,NADPH:dUMP C-methyltransferase (MNXR16754_i), EC 2.1.1.148
   H(+) + (6R)-5,10-methylenetetrahydrofolate + dUMP + NADPH ⇌ dTMP + NADP(+) + (6S)-5,6,7,8-tetrahydrofolate  (intracellular)
   Genes: Dret_1744 or MetaCyc_GHRJ_1781_MONOMER
   KEGG R06613

9. ATP:dTMP phosphotransferase (MNXR55303_i), EC 2.7.4.12, 2.7.4.9
   dTDP + ADP ⇌ dTMP + ATP  (intracellular)
   Genes: Dret_1405 or MetaCyc_GHRJ_1431_MONOMER
   KEGG R02094

10. Thymidylate 5'-phosphohydrolase (MNXR3878_i), EC 3.1.3.35, 3.1.3.5
   H2O + dTMP ⇌ thymidine + phosphate  (intracellular)
   Genes: Dret_1399
   KEGG R01569

11. ATP:thymidine 5'-phosphotransferase (MNXR5091_i), EC 2.7.1.21
   H(+) + dTMP + ADP ⇌ ATP + thymidine  (intracellular)
   KEGG R01567

12. thymidine:phosphate deoxy-alpha-D-ribosyltransferase (MNXR5093_i), EC 2.4.2.2, 2.4.2.4
   thymidine + phosphate ⇌ thymine + 2-deoxy-alpha-D-ribose 1-phosphate(2-)  (intracellular)
   KEGG R01570

13. deoxyuridine:orthophosphate 2-deoxy-D-ribosyltransferase (MNXR1813_i), EC 2.4.2.1, 2.4.2.2, 2.4.2.23, 2.4.2.4
   2'-deoxyuridine + phosphate ⇌ uracil + 2-deoxy-alpha-D-ribose 1-phosphate(2-)  (intracellular)
   Genes: Dret_1119
   KEGG R02484

14. 5,6-Dihydrouracil:NADP+ oxidoreductase (MNXR1810_i), EC 1.3.1.1, 1.3.1.2
   H(+) + uracil + NADPH ⇌ NADP(+) + 5,6-dihydrouracil  (intracellular)
   KEGG R00978

15. 5,6-Dihydrouracil amidohydrolase (MNXR1580_i), EC 3.5.2.2
   H2O + 5,6-dihydrouracil ⇌ H(+) + N-carbamoyl-beta-alaninate  (intracellular)
   Genes: MetaCyc_GHRJ_224_MONOMER
   KEGG R02269

16. NADPH:oxidized-thioredoxin oxidoreductase (MNXR5117_i), EC 1.6.4.5, 1.8.1.9
   H(+) + thioredoxin disulfide + NADPH ⇌ thioredoxin + NADP(+)  (intracellular)
   Genes: Dret_0542 or Dret_0772 or Dret_1907 or MetaCyc_GHRJ_1948_MONOMER
   KEGG R02016

17. 5,6-Dihydrothymine:NADP+ oxidoreductase (MNXR1811_i), EC 1.3.1.2
   H(+) + thymine + NADPH ⇌ NADP(+) + 5,6-dihydrothymine  (intracellular)
   KEGG R01415

18. 5,6-Dihydrothymine amidohydrolase (MNXR55230_i), EC 3.5.2.2
   H2O + 5,6-dihydrothymine ⇌ H(+) + 3-ureido-isobutyrate  (intracellular)
   Genes: MetaCyc_GHRJ_224_MONOMER
   KEGG R03055

19. 2'-Deoxyuridine 5'-diphosphate:oxidized-thioredoxin 2'-oxidoreductase (MNXR55892_i), EC 1.17.4.1
   thioredoxin + UDP ⇌ thioredoxin disulfide + H2O + dUDP  (intracellular)
   Genes: Dret_0006 or MetaCyc_GHRJ_6_MONOMER
   KEGG R02018

20. ATP:dUDP phosphotransferase (MNXR55763_i), EC 2.7.4.6
   H(+) + ATP + dUDP ⇌ dUTP(3-) + ADP  (intracellular)
   Genes: Dret_2164
   KEGG R02331

21. 2'-Deoxyuridine 5'-triphosphate:oxydized-thioredoxin 2'-oxidoreductase (MNXR4651_i), EC 1.17.4.2
   thioredoxin disulfide + H2O + dUTP(3-) ⇌ UTP (3-) + thioredoxin  (intracellular)
   Genes: Dret_0068
   KEGG R02023

22. 2'-Deoxyuridine 5'-triphosphate:oxydized-thioredoxin 2'-oxidoreductase (MNXR4649_i), EC 1.17.4.2
   thioredoxin + CTP(3-) ⇌ thioredoxin disulfide + H2O + dCTP(3-)  (intracellular)
   Genes: Dret_0068
   KEGG R02022

23. ATP:dCDP phosphotransferase (MNXR55764_i), EC 2.7.4.6
   H(+) + ATP + dCDP ⇌ dCTP(3-) + ADP  (intracellular)
   Genes: Dret_2164 or MetaCyc_GHRJ_2213_MONOMER
   KEGG R02326

24. Deoxycytidine triphosphate:DNA deoxynucleotidyltransferase (DNA-directed) (MNXR14584_i), EC 2.7.7.7
   diphosphate(3-) + DNA ⇌ dCTP(3-) + DNA  (intracellular)
   Genes: Dret_0506 or Dret_1396 or Dret_1427 or Dret_2290 or Dret_2404 or Dret_2471 or Dret_2477
   KEGG R00377

25. dCTP aminohydrolase (MNXR1475_i), EC 3.5.4.13, 3.5.4.14
   H(+) + H2O + dCTP(3-) ⇌ NH4(+) + dUTP(3-)  (intracellular)
   Genes: MetaCyc_GHRJ_2217_MONOMER
   KEGG R02325

26. dUTP nucleotidohydrolase (MNXR1816_i), EC 3.6.1.19, 3.6.1.23
   H2O + dUTP(3-) ⇌ H(+) + diphosphate(3-) + dUMP  (intracellular)
   Genes: Dret_2168 or Dret_0144 or MetaCyc_GHRJ_2217_MONOMER
   KEGG R02100

27. ATP:dUMP phosphotransferase (MNXR56041_i), EC 2.7.4.14, 2.7.4.22, 2.7.4.25, 2.7.4.4, 2.7.4.9, 2.7.4.-
   dUDP + ADP ⇌ dUMP + ATP  (intracellular)
   Genes: Dret_1405
   KEGG R02098

28. 5,10-Methylenetetrahydrofolate:dUMP C-methyltransferase (MNXR5095_i), EC 2.1.1.45
   (6R)-5,10-methylenetetrahydrofolate + dUMP ⇌ dTMP + dihydrofolate(2-)  (intracellular)
   KEGG R02101

29. UTP:RNA uridylyltransferase (MNXR59158_i), EC 2.7.7.48, 2.7.7.52, 2.7.7.6
   diphosphate(3-) + A 3'-phosphopolynucleotide ⇌ UTP (3-) + A 3'-phosphopolynucleotide  (intracellular)
   Genes: Dret_1081 or Dret_2039 or Dret_2071 or Dret_2072
   KEGG R00443

30. polyribonucleotide:phosphate uridylyltransferase (MNXR59153_i), EC 2.7.7.8
   UDP + A 3'-phosphopolynucleotide ⇌ A 3'-phosphopolynucleotide + phosphate  (intracellular)
   Genes: Dret_0489
   KEGG R00438

31. CTP:RNA cytidylyltransferase (DNA-directed) (MNXR59157_i), EC 2.7.7.48, 2.7.7.6
   A 3'-phosphopolynucleotide + CTP(3-) ⇌ diphosphate(3-) + A 3'-phosphopolynucleotide  (intracellular)
   Genes: Dret_1081 or Dret_2039 or Dret_2071 or Dret_2072
   KEGG R00442

32. polyribonucleotide:phosphate cytidylyltransferase (MNXR59155_i), EC 2.7.7.8
   CDP + A 3'-phosphopolynucleotide ⇌ A 3'-phosphopolynucleotide + phosphate  (intracellular)
   Genes: Dret_0489
   KEGG R00440

33. deoxythymidine triphosphate:DNA deoxynucleotidyltransferase (DNA-directed) (MNXR14585_i), EC 2.7.7.7
   diphosphate(3-) + DNA ⇌ dTTP(3-) + DNA  (intracellular)
   Genes: Dret_0506 or Dret_1396 or Dret_1427 or Dret_2290 or Dret_2404 or Dret_2471 or Dret_2477
   KEGG R00378

34. ATP:dTDP phosphotransferase (MNXR55761_i), EC 2.7.4.6
   H(+) + dTDP + ATP ⇌ dTTP(3-) + ADP  (intracellular)
   Genes: Dret_2164 or MetaCyc_GHRJ_2213_MONOMER
   KEGG R02093

35. Uridine triphosphate pyrophosphohydrolase (MNXR3903_i), EC 3.1.3.31, 3.1.4.1, 3.6.1.19, 3.6.1.23, 3.6.1.8, 3.6.1.9
   H(+) + diphosphate(3-) + UMP(2-) ⇌ UTP (3-) + H2O  (intracellular)
   Genes: Dret_2195 or Dret_0144
   KEGG R00662

36. ATP:UDP phosphotransferase (MNXR55759_i), EC 2.7.4.6
   H(+) + UDP + ATP ⇌ UTP (3-) + ADP  (intracellular)
   Genes: Dret_2164 or MetaCyc_GHRJ_2213_MONOMER
   KEGG R00156

37. UTP:L-glutamine amido-ligase (ADP-forming) (MNXR32700_i), EC 6.3.4.2
   2 H(+) + CTP(3-) + ADP + L-glutamate + phosphate ⇌ UTP (3-) + H2O + ATP + L-glutamine zwitterion  (intracellular)
   Genes: Dret_1607 or MetaCyc_GHRJ_1634_MONOMER
   KEGG R00573

38. hydrogen-carbonate:L-glutamine amido-ligase (ADP-forming, carbamate-phosphorylating) (MNXR33037_i), EC 6.3.5.5
   H2O + 2 ATP + L-glutamine zwitterion + bicarbonate ⇌ 2 H(+) + carbamoyl phosphate(2-) + 2 ADP + L-glutamate + phosphate  (intracellular)
   Genes: Dret_0320 or Dret_1071 or MetaCyc_GHRJ_322_MONOMER or MetaCyc_GHRJ_1093_MONOMER
   KEGG R00575

39. carbamoyl-phosphate:L-aspartate carbamoyltransferase (MNXR856_i), EC 2.1.3.2
   H(+) + N-carbamoyl-L-aspartate(2-) + phosphate ⇌ carbamoyl phosphate(2-) + L-aspartate(1-)  (intracellular)
   Genes: Dret_2240 or MetaCyc_GHRJ_2296_MONOMER
   KEGG R01397

40. UTP phosphohydrolase (MNXR55756_i), EC 3.1.3.31, 3.1.3.8, 3.6.1.15, 3.6.1.28, 3.6.1.3, 3.6.1.39, 3.6.1.5, 3.6.1.6, 3.6.1.9, 3.6.3.44, 3.6.4.1, 3.6.4.12, 3.6.4.13, 3.6.4.2, 3.6.4.8, 3.6.4.9
   H(+) + H(+) + UDP + phosphate ⇌ UTP (3-) + H2O  (intracellular)
   KEGG R00159

41. CTP diphosphohydrolase (diphosphate-forming) (MNXR3899_i), EC 3.6.1.-, 3.6.1.19, 3.6.1.8
   H2O + CTP(3-) ⇌ H(+) + diphosphate(3-) + CMP  (intracellular)
   Genes: Dret_2195
   KEGG R00515

42. Cytosine aminohydrolase (MNXR1306_i), EC 3.5.4.1
   H(+) + H2O + cytosine ⇌ NH4(+) + uracil  (intracellular)
   KEGG R00974

43. Cytidine aminohydrolase (MNXR1374_i), EC 3.5.4.5
   H(+) + H2O + cytidine ⇌ NH4(+) + uridine  (intracellular)
   KEGG R01878

44. Uridine 5'-monophosphate phosphohydrolase (MNXR3875_i), EC 3.1.3.1, 3.1.3.2, 3.1.3.25, 3.1.3.31, 3.1.3.5, 3.1.4.16
   H2O + UMP(2-) ⇌ uridine + phosphate  (intracellular)
   Genes: Dret_1399
   KEGG R00963

45. GTP:uridine 5'-phosphotransferase (MNXR56043_i), EC 2.7.1.48
   H(+) + uridine + GTP ⇌ H(+) + GDP(2-) + UMP(2-)  (intracellular)
   KEGG R00968

46. GTP:cytidine 5'-phosphotransferase (MNXR55181_i), EC 2.7.1.-, 2.7.1.48
   H(+) + cytidine + GTP ⇌ H(+) + GDP(2-) + CMP  (intracellular)
   KEGG R00517

47. UDP-glucose glucophosphohydrolase (MNXR39729_i), EC 3.6.1.45, 3.6.1.8, 3.6.1.9
   H2O + UDP-D-glucose(2-) ⇌ 2 H(+) + UMP(2-) + alpha-D-glucose 1-phosphate(2-)  (intracellular)
   Genes: Dret_2195
   KEGG R00287

48. ATP:uridine 5'-phosphotransferase (MNXR5306_i), EC 2.7.1.48
   H(+) + ADP + UMP(2-) ⇌ uridine + ATP  (intracellular)
   KEGG R00964

49. Uridine:phosphate alpha-D-ribosyltransferase (MNXR4548_i), EC 2.4.2.2, 2.4.2.3
   uridine + phosphate ⇌ uracil + alpha-D-ribose 1-phosphate(2-)  (intracellular)
   KEGG R01876

50. 2'-Deoxycytidine diphosphate:oxidized-thioredoxin 2'-oxidoreductase (MNXR55890_i), EC 1.17.4.1
   thioredoxin + CDP ⇌ thioredoxin disulfide + H2O + dCDP  (intracellular)
   Genes: Dret_0006
   KEGG R02024

51. ATP:dCMP phosphotransferase (MNXR55188_i), EC 2.7.4.14, 2.7.4.25, 2.7.4.-
   dCDP + ADP ⇌ dCMP(2-) + ATP  (intracellular)
   Genes: Dret_2196 or MetaCyc_GHRJ_2250_MONOMER
   KEGG R01665

52. 2'-Deoxycytidine 5'-monophosphate phosphohydrolase (MNXR3876_i), EC 3.1.3.-, 3.1.3.5
   H2O + dCMP(2-) ⇌ 2'-deoxycytidine + phosphate  (intracellular)
   Genes: Dret_1399
   KEGG R01664

53. dCDP nucleotidohydrolase (MNXR55753_i), EC 3.6.1.12, 3.6.1.15, 3.6.1.19, 3.6.1.6, 3.6.1.9
   H2O + dCDP ⇌ H(+) + dCMP(2-) + phosphate  (intracellular)
   Genes: Dret_2196
   KEGG R01667

54. (S)-dihydroorotate:fumarate oxidoreductase (MNXR9364_i), EC 1.3.98.1
   orotate + succinate(2-) ⇌ (S)-dihydroorotate + fumarate(2-)  (intracellular)
   Genes: Dret_0019 or MetaCyc_GHRJ_19_MONOMER
   KEGG R01867

55. (S)-dihydroorotate amidohydrolase (MNXR1576_i), EC 3.5.2.3
   H2O + (S)-dihydroorotate ⇌ H(+) + N-carbamoyl-L-aspartate(2-)  (intracellular)
   Genes: Dret_2241 or MetaCyc_GHRJ_2297_MONOMER
   KEGG R01993

56. (S)-dihydroorotate:quinone oxidoreductase (MNXR59294_i), EC 1.3.5.2
   orotate + a quinol ⇌ a quinone + (S)-dihydroorotate  (intracellular)
   Genes: Dret_0019
   KEGG R01868

57. (S)-dihydroorotate:NAD+ oxidoreductase (MNXR5700_i), EC 1.3.1.14, 1.3.3.2, 1.3.99.11
   H(+) + NADH(2-) + orotate ⇌ (S)-dihydroorotate + NAD(+)  (intracellular)
   Genes: Dret_0019 or MetaCyc_GHRJ_19_MONOMER or MetaCyc_GHRJ_20_MONOMER
   KEGG R01869

58. Cytidine-5'-monophosphate phosphohydrolase (MNXR3877_i), EC 3.1.3.1, 3.1.3.2, 3.1.3.5
   H2O + CMP ⇌ cytidine + phosphate  (intracellular)
   Genes: Dret_1399
   KEGG R00511

59. ATP:cytidine 5'-phosphotransferase (MNXR1376_i), EC 2.7.1.-, 2.7.1.48, 2.7.1.76
   H(+) + CMP + ADP ⇌ ATP + cytidine  (intracellular)
   KEGG R00513

60. ATP:CDP phosphotransferase (MNXR55760_i), EC 2.7.4.3, 2.7.4.6
   H(+) + CDP + ATP ⇌ CTP(3-) + ADP  (intracellular)
   Genes: Dret_2164 or MetaCyc_GHRJ_2213_MONOMER
   KEGG R00570

61. CTP phosphohydrolase (MNXR55788_i), EC 3.1.3.2, 3.1.3.8, 3.1.4.16, 3.1.4.37, 3.6.1.15, 3.6.1.28, 3.6.1.3, 3.6.1.5, 3.6.1.6, 3.6.1.9, 3.6.3.44, 3.6.4.1, 3.6.4.12, 3.6.4.13, 3.6.4.2, 3.6.4.8, 3.6.4.9
   H2O + CTP(3-) ⇌ H(+) + CDP + phosphate  (intracellular)
   KEGG R00569

62. ATP:CMP phosphotransferase (MNXR55182_i), EC 2.7.4.14, 2.7.4.25, 2.7.4.3
   CDP + ADP ⇌ ATP + CMP  (intracellular)
   Genes: Dret_2196 or MetaCyc_GHRJ_2250_MONOMER
   KEGG R00512

Genes: Dret_0006, MetaCyc_GHRJ_6_MONOMER, Dret_1943, Dret_2196, MetaCyc_GHRJ_2250_MONOMER, MetaCyc_GHRJ_2452_MONOMER, MetaCyc_GHRJ_1986_MONOMER, Dret_1744, MetaCyc_GHRJ_1781_MONOMER, Dret_0320, Dret_1071, MetaCyc_GHRJ_322_MONOMER, MetaCyc_GHRJ_1093_MONOMER, Dret_2240, MetaCyc_GHRJ_2296_MONOMER, Dret_2241, MetaCyc_GHRJ_2297_MONOMER, Dret_0019, MetaCyc_GHRJ_19_MONOMER, Dret_2463, MetaCyc_GHRJ_2523_MONOMER, Dret_0489, Dret_1081, Dret_2039, Dret_2071, Dret_2072, Dret_2164, MetaCyc_GHRJ_2213_MONOMER, Dret_1607, MetaCyc_GHRJ_1634_MONOMER, Dret_0997, Dret_1875, MetaCyc_GHRJ_1016_MONOMER, MetaCyc_GHRJ_1916_MONOMER, Dret_1399, Dret_0542, Dret_0772, Dret_1907, MetaCyc_GHRJ_1948_MONOMER, Dret_0068, Dret_0506, Dret_1396, Dret_1427, Dret_2290, Dret_2404, Dret_2471, Dret_2477, Dret_1419, MetaCyc_GHRJ_1445_MONOMER, MetaCyc_GHRJ_1636_MONOMER, Dret_2168, Dret_0144, MetaCyc_GHRJ_2217_MONOMER, Dret_1405, Dret_1119, MetaCyc_GHRJ_1431_MONOMER, Dret_0293, MetaCyc_GHRJ_295_MONOMER, Dret_2195, MetaCyc_GHRJ_20_MONOMER, MetaCyc_GHRJ_224_MONOMER